Model Exported from COBRA Toolbox (hongzhonglu/yeast_GEM_multi_omics_analysis): Terpenoid backbone biosynthesis
Organism: Saccharomyces cerevisiae S288C
20 reactions and 10 genes.

- farnesyl diphosphate + isopentenyl diphosphate → diphosphate + geranylgeranyl diphosphate in the cytoplasm. cis-prenyltransferase step 01, encoded by RER2 [YBR002C] or SRT1 [YMR101C].
- isopentenyl diphosphate + pentaprenyl diphosphate → diphosphate + hexaprenyl diphosphate in the cytoplasm. cis-prenyltransferase step 03, encoded by RER2 [YBR002C] or SRT1 [YMR101C].
- hexaprenyl diphosphate + isopentenyl diphosphate → diphosphate + heptaprenyl diphosphate in the cytoplasm. cis-prenyltransferase step 04, encoded by RER2 [YBR002C] or SRT1 [YMR101C].
- heptaprenyl diphosphate + isopentenyl diphosphate → diphosphate + octaprenyl diphosphate in the cytoplasm. cis-prenyltransferase step 05, encoded by RER2 [YBR002C] or SRT1 [YMR101C].
- isopentenyl diphosphate + octaprenyl diphosphate → diphosphate + nonaprenyl diphosphate in the cytoplasm. cis-prenyltransferase step 06, encoded by RER2 [YBR002C] or SRT1 [YMR101C].
- isopentenyl diphosphate + nonaprenyl diphosphate → decaprenyl diphosphate + diphosphate in the cytoplasm. cis-prenyltransferase step 07, encoded by RER2 [YBR002C] or SRT1 [YMR101C].
- decaprenyl diphosphate + isopentenyl diphosphate → diphosphate + undecaprenyl diphosphate in the cytoplasm. cis-prenyltransferase step 08, encoded by RER2 [YBR002C] or SRT1 [YMR101C].
- isopentenyl diphosphate + undecaprenyl diphosphate → diphosphate + dodecaprenyl diphosphate in the cytoplasm. cis-prenyltransferase step 09, encoded by RER2 [YBR002C] or SRT1 [YMR101C].
- dodecaprenyl diphosphate + isopentenyl diphosphate → diphosphate + tridecaprenyl diphosphate in the cytoplasm. cis-prenyltransferase step 10, encoded by RER2 [YBR002C] or SRT1 [YMR101C].
- isopentenyl diphosphate + tridecaprenyl diphosphate → diphosphate + tetradecaprenyl diphosphate in the cytoplasm. cis-prenyltransferase step 11, encoded by RER2 [YBR002C] or SRT1 [YMR101C].
- isopentenyl diphosphate + tetradecaprenyl diphosphate → diphosphate + pentadecaprenyl diphosphate in the cytoplasm. cis-prenyltransferase step 12, encoded by RER2 [YBR002C] or SRT1 [YMR101C].
- isopentenyl diphosphate + pentadecaprenyl diphosphate → diphosphate + hexadecaprenyl diphosphate in the cytoplasm. cis-prenyltransferase step 13, encoded by RER2 [YBR002C] or SRT1 [YMR101C].
- 3-hydroxy-3-methylglutaryl-CoA + 2 H+ + 2 NADPH → (R)-mevalonate + CoA + 2 NADP(+) in the cytoplasm. hydroxymethylglutaryl CoA reductase, encoded by HMG2 [YLR450W] or HMG1 [YML075C]. alternative MetaNetX ID MNXR100659 (PR #220)
- (R)-mevalonate + CTP → (R)-5-phosphomevalonic acid + CDP + H+ in the cytoplasm. mevalonate kinase (ctp), encoded by ERG12 [YMR208W].
- (R)-5-phosphomevalonic acid + ATP → (R)-5-diphosphomevalonic acid + ADP in the cytoplasm. phosphomevalonate kinase, encoded by ERG8 [YMR220W].
- (R)-5-diphosphomevalonic acid + ATP → ADP + CO2 + isopentenyl diphosphate + phosphate in the cytoplasm. mevalonate pyrophoshate decarboxylase, encoded by MVD1 [YNR043W].
- isopentenyl diphosphate + prenyl diphosphate(3-) → diphosphate + geranyl diphosphate in the cytoplasm. dimethylallyltranstransferase, encoded by ERG20 [YJL167W].
- geranyl diphosphate + isopentenyl diphosphate → farnesyl diphosphate + diphosphate in the cytoplasm. geranyltranstransferase, encoded by ERG20 [YJL167W].
- isopentenyl diphosphate ⇌ prenyl diphosphate(3-) in the cytoplasm. isopentenyl-diphosphate D-isomerase, encoded by IDI1 [YPL117C].
- acetoacetyl-CoA + acetyl-CoA + H2O → 3-hydroxy-3-methylglutaryl-CoA + CoA + H+ in the cytoplasm. hydroxymethylglutaryl CoA synthase, encoded by ERG13 [YML126C].